One subsystem of AGORA2 Bacillus cereus VD048, a genome-scale metabolic model of Bacillus cereus VD048, version 2.01: 85 reactions and 68 genes.

reaction | equation | compartment | EC | gene rule | PMID
dTDP-4-amino-4,6-dideoxy-D-glucose ammonia-lyase(dTDP-3-oxo-4,6-dideoxy-D-glucose-forming) | dTDP-4-amino-4,6-dideoxy-D-galactose <-> dTDP-3-oxo-4,6-dideoxy-D-glucose + Ammonium | cytosol | - | WP_002010894.1 or WP_002166289.1 or IIG_RS19470 | -
R07384 | CMP + 2 H+ + Plasmenylethanolamine <-> 1-Alkenyl-2-acylglycerol + CDP-ethanolamine(1-) | cytosol | - | WP_002014738.1 or IIG_RS04845 | -
Plasmenylethanolamine ethanolamine phosphohydrolase | H2O + Plasmenylethanolamine <-> 1-Alkenyl-2-acylglycerol + O-phosphonatoethanaminium(1-) | cytosol | - | WP_002010569.1 | -
CDP-glycerol polyglycerophosphate glycerophosphotransferase | N-Acetyl-beta-D-mannosaminyl-1,4-N-acetyl-D- glucosaminyldiphosphoundecaprenol + 45 CDPglycerol <-> 45 CMP + 45 H+ + Prenol-45n teichoic acid | cytosol | - | IIG_RS21880 and unknown gene | -
D-alanine-polyphosphoribitol ligase | 45 D-alanine + 45 ATP + Prenol-45n teichoic acid -> 45 AMP + 45 H2O + 45 Diphosphate + Prenol-45n teichoic acid-alanine substituted | cytosol | - | (IIG_RS10425 or IIG_RS17105) and IIG_RS17095 and IIG_RS17090 and (IIG_RS17100 or WP_002011622.1) | -
Teichoic acid D-alanine substituted export | Peptidoglycan polymer (n-1 subunits) + Prenol-45n teichoic acid-alanine substituted <-> glycerol teichoic acid (n=45), linked, D-ala substituted + Undecaprenyl phosphate | cytosol | - | IIG_RS21900 and IIG_RS21895 | -
UDP-N-acetylglucosamine:undecaprenylphosphate N-acetylglucosamine -1-phosphate transferase | UDP-N-acetyl-alpha-D-glucosamine(2-) + Undecaprenyl phosphate -> UMP + Undecaprenyl diphospho N-acetyl-glucosamine | cytosol | 2.7.8.33 | IIG_RS22210 | -
Minor teichoic acid synthesis (n=30) | H2O + 30 UDP-N-acetyl-D-galactosamine(2-) + 30 UDPglucose <-> minor teichoic acid (acetylgalactosamine glucose phosphate, n=30) + 30 UDP + 30 UMP | cytosol | - | - | -
phospho-N-acetylmuramoyl-pentapeptide-transferase (gamma-glutamate) | UDP-N-acetylmuramoyl-L-alanyl-gamma-D-glutamyl-L-lysyl-D-alanyl-D-alanine + Undecaprenyl phosphate -> Undecaprenyl-diphospho-N-acetylmuramoyl-L-alanyl-gamma-D-glutamyl-L-lysyl-D-alanyl-D-alanine + UMP | cytosol | 2.7.8.13 | IIG_RS04845 or WP_002014738.1 | -
UDP-N-acetylglucosamine-N-acetylmuramyl-(pentapeptide)pyrophosphoryl-undecaprenol N-acetylglucosamine transferase | Undecaprenyl-diphospho-N-acetylmuramoyl-L-alanyl-gamma-D-glutamyl-L-lysyl-D-alanyl-D-alanine + UDP-N-acetyl-alpha-D-glucosamine(2-) -> H+ + Undecaprenyl-diphospho-N-acetylmuramoyl-(N-acetylglucosamine)-L-alanyl-gamma-D-glutamyl-L-lysyl-D-alanyl-D-alanine + UDP | cytosol | 2.4.1.227 | WP_002014644.1 or IIG_RS04860 or IIG_RS05940 or IIG_RS03165 or WP_002088269.1 or WP_002015124.1 | -
glutamine synthetase (uaaGgla) | ATP + Ammonium + Undecaprenyl-diphospho-N-acetylmuramoyl-(N-acetylglucosamine)-L-alanyl-gamma-D-glutamyl-L-lysyl-D-alanyl-D-alanine -> ADP + H+ + phosphate + Undecaprenyl-diphospho-N-acetylmuramoyl-(N-acetylglucosamine)-L-alanyl-D-isoglutaminyl-L-lysyl-D-alanyl-D-alanine | cytosol | 6.3.1.2 | IIG_RS06175 | -
phospho-N-acetylmuramoyl-pentapeptide-transferase (meso-2,6-diaminopimelate) | Undecaprenyl phosphate + UDP-N-acetylmuramoyl-L-alanyl-D-glutamyl-meso-2,6-diaminopimeloyl-D-alanyl-D-alanine -> Undecaprenyl-diphospho-N-acetylmuramoyl-L-alanyl-D-glutamyl-meso-2,6-diaminopimeloyl-D-alanyl-D-alanine + UMP | cytosol | 2.7.8.13 | IIG_RS04845 or WP_002014738.1 | -
UDP-N-acetylglucosamine-N-acetylmuramyl-(pentapeptide)pyrophosphoryl-undecaprenol N-acetylglucosamine transferase | UDP-N-acetyl-alpha-D-glucosamine(2-) + Undecaprenyl-diphospho-N-acetylmuramoyl-L-alanyl-D-glutamyl-meso-2,6-diaminopimeloyl-D-alanyl-D-alanine -> H+ + Undecaprenyl-diphospho-N-acetylmuramoyl-(N-acetylglucosamine)-L-ala-D-glu-meso-2,6-diaminopimeloyl-D-ala-D-ala + UDP | cytosol | 2.4.1.227 | IIG_RS04860 or WP_002014644.1 or IIG_RS05940 or WP_002015124.1 or WP_002088269.1 or IIG_RS03165 | -
glutamine synthetase (uaagmda) | ATP + Ammonium + Undecaprenyl-diphospho-N-acetylmuramoyl-(N-acetylglucosamine)-L-ala-D-glu-meso-2,6-diaminopimeloyl-D-ala-D-ala -> ADP + H+ + phosphate + Undecaprenyl-diphospho-N-acetylmuramoyl-(N-acetylglucosamine)-L-alanyl-D-glutaminyl-meso-2,6-diaminopimeloyl-D-alanyl-D-alanine | cytosol | 6.3.1.2 | IIG_RS06175 | -
Peptidoglycan subunit synthesis | Peptidoglycan polymer (n-1 subunits) + H+ + Undecaprenyl-diphospho-N-acetylmuramoyl-(N-acetylglucosamine)-L-ala-D-glu-meso-2,6-diaminopimeloyl-D-ala-D-ala -> Peptidoglycan polymer (n subunits) + CO2 + Undecaprenyl diphosphate | cytosol | - | IIG_RS12985 or IIG_RS18595 or IIG_RS08820 or IIG_RS16225 or IIG_RS16695 or IIG_RS21375 | -
undecaprenyl-diphosphatase | H2O + Undecaprenyl diphosphate -> H+ + phosphate + Undecaprenyl phosphate | cytosol | 3.6.1.27 | WP_033710170.1 or IIG_RS27255 or WP_002165696.1 or WP_002011643.1 or IIG_RS17040 or WP_002010003.1 or IIG_RS11415 or IIG_RS28010 or WP_002165721.1 | -
Teichoic acid glucose substituted export | Peptidoglycan polymer (n-1 subunits) + Prenol-45n teichoic acid-glucose substituted <-> glycerol teichoic acid (n=45), linked, glucose substituted + Undecaprenyl phosphate | cytosol | - | IIG_RS21895 and IIG_RS21900 | -
Teichoic acid unsubstituted export | Peptidoglycan polymer (n-1 subunits) + Prenol-45n teichoic acid <-> glycerol teichoic acid (n=45), linked, unsubstituted + Undecaprenyl phosphate | cytosol | - | IIG_RS21900 and IIG_RS21895 | -
Polyglycerol-phosphate alpha-glucosyltransferase | Prenol-45n teichoic acid + 45 UDPglucose <-> 45 H+ + Prenol-45n teichoic acid-glucose substituted + 45 UDP | cytosol | - | IIG_RS21160 | -
Ethanolamine ammonia-lyase | Ethanolamine -> Acetaldehyde + Ammonium | cytosol | 4.3.1.7 | IIG_RS27205 or WP_002139387.1 | -
glucosamine-1-phosphate N-acetyltransferase | Acetyl-CoA + D-Glucosamine 1-phosphate -> N-Acetyl-D-glucosamine 1-phosphate + CoA + H+ | cytosol | 2.3.1.157 | 1053226.3.4256_5_4.peg | -
glutamine synthetase (uaaAgld) | ATP + Ammonium + Undecaprenyl-diphospho-N-acetylmuramoyl-(N-acetylglucosamine)-L-alanyl-D-glutamyl-L-lysyl-D-alanyl-D-alanine -> ADP + H+ + phosphate + Undecaprenyl-diphospho-N-acetylmuramoyl-(N-acetylglucosamine)-L-alanyl-D-glutaminyl-L-lysyl-D-alanyl-D-alanine | cytosol | 6.3.1.2 | IIG_RS06175 | -
Hexadecanoyl(palmitoyl)-glycerol-3-phosphate O-acyltransferase | Glycerol 3-phosphate + fa6coa,Iso-C16:0 CoA Isohexadecanoyl-CoA <-> 1-hexadecanoyl-sn-glycerol 3-phosphate + CoA | cytosol | - | (WP_002014306.1 or WP_002085555.1) or (IIG_RS05155 and IIG_RS06785) | -
isoheptadecanoyl-UDP-glucosyltransferase (monoglucosyl) | 1,2-Diisoheptadecanoyl-sn-glycerol + UDPglucose <-> H+ + Monoglucosyl-1,2 diisoheptadecanoylglycerol + UDP | cytosol | - | IIG_RS26370 | -
isoheptadecanoyl-UDP-glucosyltransferase (diglucosyl) | Monoglucosyl-1,2 diisoheptadecanoylglycerol + UDPglucose <-> Diglucosyl-1,2 diisoheptadecanoylglycerol + H+ + UDP | cytosol | - | IIG_RS26370 | -
isoheptadecanoyl-lipoteichoic acid synthesis (n=24), linked, unsubstituted | 24 CDPglycerol + Diglucosyl-1,2 diisoheptadecanoylglycerol <-> 24 CMP + 24 H+ + Isoheptadecanoyllipoteichoic acid (n=24), linked, unsubstituted | cytosol | 2.7.8.12 | IIG_RS21880 | -
Isoheptadecanoyl-lipoteichoic acid synthesis n=24 linked glucose substituted | Isoheptadecanoyllipoteichoic acid (n=24), linked, unsubstituted + 24 UDPglucose <-> 24 H+ + Isoheptadecanoyllipoteichoic acid (n=24), linked, glucose substituted + 24 UDP | cytosol | - | IIG_RS21160 | -
Isoheptadecanoyl-lipoteichoic acid synthesis n=24 unlinked D-alanine substituted | 24 D-alanine + 24 ATP + Isoheptadecanoyllipoteichoic acid (n=24), linked, unsubstituted -> 24 AMP + 24 H2O + Isoheptadecanoyllipoteichoic acid (n=24), linked, D-alanine substituted + 24 Diphosphate | cytosol | - | IIG_RS17105 or IIG_RS10425 | -
isoheptadecanoyl-lipoteichoic acid synthesis (n=24), linked, N-acetylglucosamine substituted | Isoheptadecanoyllipoteichoic acid (n=24), linked, unsubstituted + 24 UDP-N-acetyl-alpha-D-glucosamine(2-) <-> 24 H+ + Isoheptadecanoyllipoteichoic acid (n=24), linked, N-acetyl-D-glucosamine + 24 UDP | cytosol | 2.7.8.- | IIG_RS22210 | -
isopentadecanoyl-UDP-glucosyltransferase (monoglucosyl) | 1,2-Diisopentadecanoyl-sn-glycerol + UDPglucose <-> H+ + Monoglucosyl-1,2 diisopentadecanoylglycerol + UDP | cytosol | - | IIG_RS26370 | -
isopentadecanoyl-UDP-glucosyltransferase (diglucosyl) | Monoglucosyl-1,2 diisopentadecanoylglycerol + UDPglucose <-> Diglucosyl-1,2 diisopentadecanoylglycerol + H+ + UDP | cytosol | - | IIG_RS26370 | -
isopentadecanoyl-lipoteichoic acid synthesis (n=24), linked, unsubstituted | 24 CDPglycerol + Diglucosyl-1,2 diisopentadecanoylglycerol <-> 24 CMP + 24 H+ + Isopentadecanoyllipoteichoic acid (n=24), linked, unsubstituted | cytosol | 2.7.8.12 | IIG_RS21880 | -
Isopentadecanoyl-lipoteichoic acid synthesis n=24 linked glucose substituted | Isopentadecanoyllipoteichoic acid (n=24), linked, unsubstituted + 24 UDPglucose <-> 24 H+ + Isopentadecanoyllipoteichoic acid (n=24), linked, glucose substituted + 24 UDP | cytosol | - | IIG_RS21160 | -
Isopentadecanoyl-lipoteichoic acid synthesis n=24 unlinked D-alanine substituted | 24 D-alanine + 24 ATP + Isopentadecanoyllipoteichoic acid (n=24), linked, unsubstituted -> 24 AMP + 24 H2O + Isopentadecanoyllipoteichoic acid (n=24), linked, D-alanine substituted + 24 Diphosphate | cytosol | - | IIG_RS10425 or IIG_RS17105 | -
isopentadecanoyl-lipoteichoic acid synthesis (n=24), linked, N-acetylglucosamine substituted | Isopentadecanoyllipoteichoic acid (n=24), linked, unsubstituted + 24 UDP-N-acetyl-alpha-D-glucosamine(2-) <-> 24 H+ + Isopentadecanoyllipoteichoic acid (n=24), linked, N-acetyl-D-glucosamine + 24 UDP | cytosol | 2.7.8.- | IIG_RS22210 | -
isotetradecanoyl-UDP-glucosyltransferase (monoglucosyl) | 1,2-Diisotetradecanoyl-sn-glycerol + UDPglucose <-> H+ + Monoglucosyl-1,2 diisotetradecanoylglycerol + UDP | cytosol | - | IIG_RS26370 | -
isotetradecanoyl-UDP-glucosyltransferase (diglucosyl) | Monoglucosyl-1,2 diisotetradecanoylglycerol + UDPglucose <-> Diglucosyl-1,2 diisotetradecanoylglycerol + H+ + UDP | cytosol | - | IIG_RS26370 | -
isotetradecanoyl-lipoteichoic acid synthesis (n=24), linked, unsubstituted | 24 CDPglycerol + Diglucosyl-1,2 diisotetradecanoylglycerol <-> 24 CMP + 24 H+ + Isotetradecanoyllipoteichoic acid (n=24), linked, unsubstituted | cytosol | 2.7.8.12 | IIG_RS21880 | -
Isotetradecanoyl-lipoteichoic acid synthesis n=24 linked glucose substituted | Isotetradecanoyllipoteichoic acid (n=24), linked, unsubstituted + 24 UDPglucose <-> 24 H+ + Isotetradecanoyllipoteichoic acid (n=24), linked, glucose substituted + 24 UDP | cytosol | - | IIG_RS21160 | -
Isotetradecanoyl-lipoteichoic acid synthesis n=24 unlinked D-alanine substituted | 24 D-alanine + 24 ATP + Isotetradecanoyllipoteichoic acid (n=24), linked, unsubstituted -> 24 AMP + 24 H2O + Isotetradecanoyllipoteichoic acid (n=24), linked, D-alanine substituted + 24 Diphosphate | cytosol | - | IIG_RS17105 or IIG_RS10425 | -
isotetradecanoyl-lipoteichoic acid synthesis (n=24), linked, N-acetylglucosamine substituted | Isotetradecanoyllipoteichoic acid (n=24), linked, unsubstituted + 24 UDP-N-acetyl-alpha-D-glucosamine(2-) <-> 24 H+ + Isotetradecanoyllipoteichoic acid (n=24), linked, N-acetyl-D-glucosamine + 24 UDP | cytosol | 2.7.8.- | IIG_RS22210 | -
isohexadecanoyl-UDP-glucosyltransferase (monoglucosyl) | 1,2-Diisohexadecanoyl-sn-glycerol + UDPglucose <-> H+ + Monoglucosyl-1,2 diisohexadecanoylglycerol + UDP | cytosol | - | IIG_RS26370 | -
isohexadecanoyl-UDP-glucosyltransferase (diglucosyl) | Monoglucosyl-1,2 diisohexadecanoylglycerol + UDPglucose <-> Diglucosyl-1,2 diisohexadecanoylglycerol + H+ + UDP | cytosol | - | IIG_RS26370 | -
isohexadecanoyl-lipoteichoic acid synthesis (n=24), linked, unsubstituted | 24 CDPglycerol + Diglucosyl-1,2 diisohexadecanoylglycerol <-> 24 CMP + 24 H+ + Isohexadecanoyllipoteichoic acid (n=24), linked, unsubstituted | cytosol | 2.7.8.12 | IIG_RS21880 | -
Isohexadecanoyl-lipoteichoic acid synthesis n=24 linked glucose substituted | Isohexadecanoyllipoteichoic acid (n=24), linked, unsubstituted + 24 UDPglucose <-> 24 H+ + Isohexadecanoyllipoteichoic acid (n=24), linked, glucose substituted + 24 UDP | cytosol | - | IIG_RS21160 | -
Isohexadecanoyl-lipoteichoic acid synthesis n=24 unlinked D-alanine substituted | 24 D-alanine + 24 ATP + Isohexadecanoyllipoteichoic acid (n=24), linked, unsubstituted -> 24 AMP + 24 H2O + Isohexadecanoyllipoteichoic acid (n=24), linked, D-alanine substituted + 24 Diphosphate | cytosol | - | IIG_RS10425 or IIG_RS17105 | -
isohexadecanoyl-lipoteichoic acid synthesis (n=24), linked, N-acetylglucosamine substituted | Isohexadecanoyllipoteichoic acid (n=24), linked, unsubstituted + 24 UDP-N-acetyl-alpha-D-glucosamine(2-) <-> 24 H+ + Isohexadecanoyllipoteichoic acid (n=24), linked, N-acetyl-D-glucosamine + 24 UDP | cytosol | 2.7.8.- | IIG_RS22210 | -
Myristoyl-UDP-glucosyltransferase monoglucosyl | 1,2-Diacyl-sn-glycerol (ditetradecanoyl, n-C14:0) + UDPglucose <-> H+ + Monoglucosyl-1,2 dimyristoylglycerol + UDP | cytosol | - | IIG_RS26370 | -
Myristoyl-UDP-glucosyltransferase diglucosyl | Monoglucosyl-1,2 dimyristoylglycerol + UDPglucose <-> Diglucosyl-1,2 dimyristoylglycerol + H+ + UDP | cytosol | - | IIG_RS26370 | -
myristoyl-lipoteichoic acid synthesis (n=24), linked, unsubstituted | 24 CDPglycerol + Diglucosyl-1,2 dimyristoylglycerol <-> 24 CMP + 24 H+ + Myristoyllipoteichoic acid (n=24), linked, unsubstituted | cytosol | 2.7.8.12 | IIG_RS21880 | -
Myristoyl-lipoteichoic acid synthesis n=24 linked glucose substituted | Myristoyllipoteichoic acid (n=24), linked, unsubstituted + 24 UDPglucose <-> 24 H+ + Myristoyllipoteichoic acid (n=24), linked, glucose substituted + 24 UDP | cytosol | - | IIG_RS21160 | -
Myristoyl-lipoteichoic acid synthesis n=24 unlinked D-alanine substituted | 24 D-alanine + 24 ATP + Myristoyllipoteichoic acid (n=24), linked, unsubstituted -> 24 AMP + 24 H2O + Myristoyllipoteichoic acid (n=24), linked, D-alanine substituted + 24 Diphosphate | cytosol | - | IIG_RS17105 or IIG_RS10425 | -
myristoyl-lipoteichoic acid synthesis (n=24), linked, N-acetylglucosamine substituted | Myristoyllipoteichoic acid (n=24), linked, unsubstituted + 24 UDP-N-acetyl-alpha-D-glucosamine(2-) <-> 24 H+ + Myristoyllipoteichoic acid (n=24), linked, N-acetyl-D-glucosamine + 24 UDP | cytosol | 2.7.8.- | IIG_RS22210 | -
phosphoglucosamine mutase | D-Glucosamine 1-phosphate <-> D-Glucosamine 6-phosphate | cytosol | 5.4.2.10 | 1053226.3.5919_3.peg | -
Palmitoyl-UDP-glucosyltransferase monoglucosyl | 1,2-Diacyl-sn-glycerol (dihexadecanoyl, n-C16:0) + UDPglucose <-> H+ + Monoglucosyl-1,2 dipalmitoylglycerol + UDP | cytosol | - | IIG_RS26370 | -
Palmitoyl-UDP-glucosyltransferase diglucosyl | Monoglucosyl-1,2 dipalmitoylglycerol + UDPglucose <-> Diglucosyl-1,2 dipalmitoylglycerol + H+ + UDP | cytosol | - | IIG_RS26370 | -
palmitoyl-lipoteichoic acid synthesis (n=24), linked, unsubstituted | 24 CDPglycerol + Diglucosyl-1,2 dipalmitoylglycerol <-> 24 CMP + 24 H+ + Palmitoyllipoteichoic acid (n=24), linked, unsubstituted | cytosol | 2.7.8.12 | IIG_RS21880 | -
Palmitoyl-lipoteichoic acid synthesis n=24 linked glucose substituted | Palmitoyllipoteichoic acid (n=24), linked, unsubstituted + 24 UDPglucose <-> 24 H+ + Palmitoyllipoteichoic acid (n=24), linked, glucose substituted + 24 UDP | cytosol | - | IIG_RS21160 | -
Palmitoyl-lipoteichoic acid synthesis n=24 unlinked D-alanine substituted | 24 D-alanine + 24 ATP + Palmitoyllipoteichoic acid (n=24), linked, unsubstituted -> 24 AMP + 24 H2O + Palmitoyllipoteichoic acid (n=24), linked, D-alanine substituted + 24 Diphosphate | cytosol | - | IIG_RS10425 or IIG_RS17105 | -
palmitoyl-lipoteichoic acid synthesis (n=24), linked, N-acetylglucosamine substituted | Palmitoyllipoteichoic acid (n=24), linked, unsubstituted + 24 UDP-N-acetyl-alpha-D-glucosamine(2-) <-> 24 H+ + Palmitoyllipoteichoic acid (n=24), linked, N-acetyl-D-glucosamine + 24 UDP | cytosol | 2.7.8.- | IIG_RS22210 | -
Stearoyl-glycerol-3-phosphate O-acyltransferase | Glycerol 3-phosphate + Stearoyl-CoA (n-C18:0CoA) -> 1-octadecanoyl-sn-glycerol 3-phosphate + CoA | cytosol | - | (WP_002085555.1 or WP_002014306.1) or (IIG_RS06785 and IIG_RS05155) | -
Stearoyl-UDP-glucosyltransferase monoglucosyl | 1,2-Diacyl-sn-glycerol (dioctadecanoyl, n-C18:0) + UDPglucose -> H+ + Monoglucosyl-1,2 distearoylglycerol + UDP | cytosol | - | IIG_RS26370 | -
Stearoyl-UDP-glucosyltransferase diglucosyl | Monoglucosyl-1,2 distearoylglycerol + UDPglucose -> Diglucosyl-1,2 distearoylglycerol + H+ + UDP | cytosol | - | IIG_RS26370 | -
stearoyl-lipoteichoic acid synthesis (n=24), linked, unsubstituted | 24 CDPglycerol + Diglucosyl-1,2 distearoylglycerol <-> 24 CMP + 24 H+ + Stearoyllipoteichoic acid (n=24), linked, unsubstituted | cytosol | 2.7.8.12 | IIG_RS21880 | -
Stearoyl-lipoteichoic acsd synthesis n=24 linked glucose substituted | Stearoyllipoteichoic acid (n=24), linked, unsubstituted + 24 UDPglucose <-> 24 H+ + Stearoyllipoteichoic acid (n=24), linked, glucose substituted + 24 UDP | cytosol | - | IIG_RS21160 | -
Stearoyl-lipoteichoic acid synthesis n=24 unlinked D-alanine substituted | 24 D-alanine + 24 ATP + Stearoyllipoteichoic acid (n=24), linked, unsubstituted -> 24 AMP + 24 H2O + 24 Diphosphate + Stearoyllipoteichoic acid (n=24), linked, D-alanine substituted | cytosol | - | IIG_RS10425 or IIG_RS17105 | -
stearoyl-lipoteichoic acid synthesis (n=24), linked, N-acetylglucosamine substituted | Stearoyllipoteichoic acid (n=24), linked, unsubstituted + 24 UDP-N-acetyl-alpha-D-glucosamine(2-) <-> 24 H+ + Stearoyllipoteichoic acid (n=24), linked, N-acetyl-D-glucosamine + 24 UDP | cytosol | 2.7.8.- | IIG_RS22210 | -
Tetradecanoyl-CoA(myristoyl)-glycerol-3-phosphate O-acyltransferase | Glycerol 3-phosphate + Tetradecanoyl-CoA (n-C14:0CoA) <-> 1-tetradecanoyl-sn-glycerol 3-phosphate + CoA | cytosol | - | (WP_002014306.1 or WP_002085555.1) or (IIG_RS06785 and IIG_RS05155) | -
DTDP-4-Dehydrorhamnose 3, 5-Epimerase | dTDP-4-dehydro-6-deoxy-alpha-D-glucose(2-) -> dTDP-4-dehydro-6-deoxy-L-mannose(2-) | cytosol | 5.1.3.13 | WP_002011381.1 or IIG_RS17850 | -
anteisopentadecanoyl-lipoteichoic acid synthesis (n=24), linked, unsubstituted | 24 CDPglycerol + Diglucosyl-1,2 dianteisopentadecanoylglycerol <-> Anteisopentadecanoyllipoteichoic acid (n=24), linked, unsubstituted + 24 CMP + 24 H+ | cytosol | 2.7.8.12 | IIG_RS21880 | -
Anteisopentadecanoyl-lipoteichoic acid synthesis n=24 linked glucose substituted | Anteisopentadecanoyllipoteichoic acid (n=24), linked, unsubstituted + 24 UDPglucose <-> Anteisopentadecanoyllipoteichoic acid (n=24), linked, glucose substituted + 24 H+ + 24 UDP | cytosol | - | IIG_RS21160 | -
Anteisopentadecanoyl-lipoteichoic acid synthesis n=24 unlinked D-alanine substituted | Anteisopentadecanoyllipoteichoic acid (n=24), linked, unsubstituted + 24 D-alanine + 24 ATP -> Anteisopentadecanoyllipoteichoic acid (n=24), linked, D-alanine substituted + 24 AMP + 24 H2O + 24 Diphosphate | cytosol | - | IIG_RS17105 or IIG_RS10425 | -
anteisopentadecanoyl-lipoteichoic acid synthesis (n=24), linked, N-acetylglucosamine substituted | Anteisopentadecanoyllipoteichoic acid (n=24), linked, unsubstituted + 24 UDP-N-acetyl-alpha-D-glucosamine(2-) <-> Anteisopentadecanoyllipoteichoic acid (n=24), linked, N-acetyl-D-glucosamine + 24 H+ + 24 UDP | cytosol | 2.7.8.- | IIG_RS22210 | -
anteisoheptadecanoyl-lipoteichoic acid synthesis (n=24), linked, unsubstituted | 24 CDPglycerol + Diglucosyl-1,2 dianteisoheptadecanoylglycerol <-> Anteisoheptadecanoyllipoteichoic acid (n=24), linked, unsubstituted + 24 CMP + 24 H+ | cytosol | 2.7.8.12 | IIG_RS21880 | -
Anteisoheptadecanoyl-lipoteichoic acid synthesis n=24 linked glucose substituted | Anteisoheptadecanoyllipoteichoic acid (n=24), linked, unsubstituted + 24 UDPglucose <-> Anteisoheptadecanoyllipoteichoic acid (n=24), linked, glucose substituted + 24 H+ + 24 UDP | cytosol | - | IIG_RS21160 | -
Anteisoheptadecanoyl-lipoteichoic acid synthesis n=24 unlinked D-alanine substituted | Anteisoheptadecanoyllipoteichoic acid (n=24), linked, unsubstituted + 24 D-alanine + 24 ATP -> Anteisoheptadecanoyllipoteichoic acid (n=24), linked, D-alanine substituted + 24 AMP + 24 H2O + 24 Diphosphate | cytosol | - | IIG_RS17105 or IIG_RS10425 | -
anteisoheptadecanoyl-lipoteichoic acid synthesis (n=24), linked, N-acetylglucosamine substituted | Anteisoheptadecanoyllipoteichoic acid (n=24), linked, unsubstituted + 24 UDP-N-acetyl-alpha-D-glucosamine(2-) <-> Anteisoheptadecanoyllipoteichoic acid (n=24), linked, N-acetyl-D-glucosamine + 24 H+ + 24 UDP | cytosol | 2.7.8.- | IIG_RS22210 | -
UDP-N-acetylenolpyruvoylglucosamine reductase | H+ + NADPH + UDP-N-acetyl-3-O-(1-carboxyvinyl)-D-glucosamine -> NADP+ + UDP-N-acetylmuramate | cytosol | 1.1.1.158 | WP_002141107.1 or WP_002014734.1 or IIG_RS04865 or WP_002166492.1 or IIG_RS22775 or IIG_RS15850 | -
UDP-N-acetylmuramoyl-L-alanine synthetase | L-alanine + ATP + UDP-N-acetylmuramate -> ADP + H+ + phosphate + UDP-N-acetylmuramoyl-L-alanine | cytosol | 6.3.2.8 | IIG_RS01125 or WP_002014981.1 | -
UDP-N-acetylmuramoyl-L-alanyl-D-glutamate synthetase | ATP + D-Glutamate + UDP-N-acetylmuramoyl-L-alanine -> ADP + H+ + phosphate + UDP-N-acetylmuramoyl-L-alanyl-D-glutamate | cytosol | 6.3.2.9 | IIG_RS04850 or WP_002014737.1 | -
UDP-N-acetylmuramoyl-L-alanyl-D-glutamate:L-lysine ligase | ATP + L-lysine + UDP-N-acetylmuramoyl-L-alanyl-D-glutamate <-> ADP + H+ + phosphate + UDP-N-acetylmuramoyl-L-alanyl-alpha-D-glutamyl-L-lysine | cytosol | - | WP_002015142.1 or WP_002015096.1 or IIG_RS03105 | -
UDP-N-acetylmuramoyl-L-alanyl-D-glutamyl-meso-2,6-diaminopimelate synthetase | meso-2,6-Diaminoheptanedioate + ATP + UDP-N-acetylmuramoyl-L-alanyl-D-glutamate -> ADP + H+ + phosphate + UDP-N-acetylmuramoyl-L-alanyl-D-gamma-glutamyl-meso-2,6-diaminopimelate | cytosol | 6.3.2.13 | IIG_RS04840 | -
UDP-N-acetylmuramoyl-L-alanyl-D-glutamyl-meso-2,6-diaminopimeloyl-D-alanyl-D-alanine synthetase | D-Alanyl-D-alanine + ATP + UDP-N-acetylmuramoyl-L-alanyl-D-gamma-glutamyl-meso-2,6-diaminopimelate -> ADP + H+ + phosphate + UDP-N-acetylmuramoyl-L-alanyl-D-glutamyl-meso-2,6-diaminopimeloyl-D-alanyl-D-alanine | cytosol | 6.3.2.15 | IIG_RS12495 | -
Undecaprenyl diphosphate synthase | Farnesyl diphosphate + 8 Isopentenyl diphosphate -> 8 Diphosphate + Undecaprenyl diphosphate | cytosol | 2.5.1.31 | IIG_RS05305 | -
URFGTT | 2-Octaprenyl-6-methoxy-1,4-benzoquinone + S-Adenosyl-L-methionine -> 2-Octaprenyl-3-methyl-6-methoxy-1,4-benzoquinone + S-Adenosyl-L-homocysteine + H+ | cytosol | 2.1.1.- | 1053226.3.2821_13.peg or 1053226.3.3385_13.peg | -

Subsystem: Cell wall biosynthesis